EXC-STARCH-N27 in an organism or community that the file does not name
Subsystem of filtered-Reactions.tbl (DriesClose/Validation-PaRMMoSaHN), a genome-scale metabolic model of an organism or community that the file does not name. It holds 8 reactions and 26 genes.

reaction | equation | compartment | EC | gene rule | PMID
rxn00062_c0: ATP phosphohydrolase (protein-secreting) | H2O + ATP => H+ + ADP + Phosphate | cytosol | 7.1.2.2, 3.6.3.14 | (OCPOBL_09845 and (OCPOBL_09855 or OCPOBL_16515 or OCPOBL_17580)) or OCPOBL_00865 or OCPOBL_02405 or OCPOBL_08825 or OCPOBL_08865 or OCPOBL_10145 or OCPOBL_10250 or OCPOBL_15060 or OCPOBL_16585 or OCPOBL_17610 or OCPOBL_24370 or OCPOBL_25310 | -
rxn05608_c0: ATP phosphohydrolase (disaccharide-importing) | H2O [cytosol] + ATP [cytosol] + Amylotriose [extracellular space] => H+ [cytosol] + ADP [cytosol] + Phosphate [cytosol] + Amylotriose [cytosol] | several | 3.6.3.18, 7.5.2.2 | OCPOBL_04110 or OCPOBL_04725 or OCPOBL_10250 or OCPOBL_16585 or OCPOBL_18530 or OCPOBL_21890 or OCPOBL_28795 | -
rxn09952_c0: alpha-amylase | Starch <=> Dextrin | cytosol | 3.2.1.1 | OCPOBL_04625 or OCPOBL_20010 or OCPOBL_22985 | -
rxn90034_c0: alpha or beta glcosidase (acting on maltotridecaose) | 6 H2O + Maltotridecaose-e0 => D-Glucose + 6 Maltose | extracellular space | 3.2.1.1 | OCPOBL_04625 or OCPOBL_20010 or OCPOBL_22985 | -
rxn05170_c0: Maltose-ABC transport | H2O [cytosol] + ATP [cytosol] + Maltose [extracellular space] => H+ [cytosol] + Maltose [cytosol] + ADP [cytosol] + Phosphate [cytosol] | several | 3.6.3.18, 3.6.3.19, 3.A.1.1.- | OCPOBL_02305 or OCPOBL_04110 or OCPOBL_09780 or OCPOBL_10250 or OCPOBL_16585 or OCPOBL_20000 | -
rxn90035_c0: alpha or beta glcosidase (acting on maltooctaose) | 3 H2O + Maltooctaose-e0 => 4 Maltose | extracellular space | 3.2.1.1 | OCPOBL_04625 or OCPOBL_20010 or OCPOBL_22985 | -
rxn90036_c0: alpha or beta glcosidase (acting on maltohexose) | 2 H2O + Maltohexaose-e0 => 3 Maltose | extracellular space | 3.2.1.1 | OCPOBL_04625 or OCPOBL_20010 or OCPOBL_22985 | -
rxn90037_c0: alpha or beta glcosidase (acting on maltoundecaose) | 5 H2O + Maltoundecaose-e0 => D-Glucose + 5 Maltose | extracellular space | 3.2.1.1 | OCPOBL_04625 or OCPOBL_20010 or OCPOBL_22985 | -

Genes: OCPOBL_09845, OCPOBL_09855, OCPOBL_16515, OCPOBL_17580, OCPOBL_00865, OCPOBL_02405, OCPOBL_08825, OCPOBL_08865, OCPOBL_10145, OCPOBL_10250, OCPOBL_15060, OCPOBL_16585, OCPOBL_17610, OCPOBL_24370, OCPOBL_25310, OCPOBL_02305, OCPOBL_04110, OCPOBL_09780, OCPOBL_20000, OCPOBL_04725, OCPOBL_18530, OCPOBL_21890, OCPOBL_28795, OCPOBL_04625, OCPOBL_20010, OCPOBL_22985